One subsystem of myb71 (jotech/gapseq), a genome-scale metabolic model of an organism or community that the file does not name: 5 reactions and 6 genes.

reaction | equation | compartment | EC | gene rule | PMID
glutamine racemase | L-Glutamine <-> D-Glutamine | cytosol | 5.1.1.10, 5.1.1.1 | MYb71_1_1961 or MYb71_1_291 or MYb71_1_333 or MYb71_1_485 or MYb71_1_826 or MYb71_3_77 | -
serine racemase | L-Serine <-> D-Serine | cytosol | 5.1.1.10, 5.1.1.1 | MYb71_1_1961 or MYb71_1_291 or MYb71_1_333 or MYb71_1_485 or MYb71_1_826 or MYb71_3_77 | -
ornithine racemase | Ornithine <-> D-Ornithine | cytosol | 5.1.1.10, 5.1.1.1 | MYb71_1_1961 or MYb71_1_291 or MYb71_1_333 or MYb71_1_485 or MYb71_1_826 or MYb71_3_77 | -
2-Amino-3-mercaptopropionic acid racemase | L-Cysteine <-> D-Cysteine | cytosol | 5.1.1.10, 5.1.1.1 | MYb71_1_1961 or MYb71_1_291 or MYb71_1_333 or MYb71_1_485 or MYb71_1_826 or MYb71_3_77 | -
amino-acid racemase | L-Amino acid <-> D-Amino acid | cytosol | 5.1.1.10, 5.1.1.1 | MYb71_1_1961 or MYb71_1_291 or MYb71_1_333 or MYb71_1_485 or MYb71_1_826 or MYb71_3_77 | -

Genes: MYb71_1_1961, MYb71_1_291, MYb71_1_333, MYb71_1_485, MYb71_1_826, MYb71_3_77

Subsystem: staphylopine biosynthesis